Organism: Homo sapiens
Category: Metabolic

## Steps
1. NADH + Dihydroxyacetone phosphate + Hydrogen Ion => NAD + Glycerol 3-phosphate; enzyme: Glycerol-3-phosphate dehydrogenase [NAD(+)], cytoplasmic (GPD1)
2. Nervonoyl-CoA + Glycerol 3-phosphate => Coenzyme A + LPA(24:1(15Z)/0:0); enzyme: Glycerol-3-phosphate acyltransferase 1, mitochondrial (GPAM)
3. Nervonoyl-CoA + LPA(24:1(15Z)/0:0) => Coenzyme A + PA(24:1(15Z)/24:1(15Z)); enzyme: 1-acyl-sn-glycerol-3-phosphate acyltransferase alpha (AGPAT1)
4. PA(24:1(15Z)/24:1(15Z)) + Water => Phosphate + DG(24:1(15Z)/24:1(15Z)/0:0); enzyme: Phosphatidate phosphatase LPIN1 (LPIN1)
5. Eicosadienoyl-CoA + DG(24:1(15Z)/24:1(15Z)/0:0) => Coenzyme A + TG(24:1(15Z)/24:1(15Z)/20:2(11Z,14Z)); enzyme: Diacylglycerol O-acyltransferase 1 (DGAT1)

## Linked pathways
Glycolysis via Dihydroxyacetone phosphate

## Proteins
Glycerol-3-phosphate acyltransferase 1, mitochondrial (GPAM, Q9HCL2); Glycerol-3-phosphate dehydrogenase [NAD(+)], cytoplasmic (GPD1, P21695); 1-acyl-sn-glycerol-3-phosphate acyltransferase alpha (AGPAT1, Q99943); Diacylglycerol O-acyltransferase 1 (DGAT1, O75907); Phosphatidate phosphatase LPIN1 (LPIN1, Q14693)

## Metabolites
Coenzyme A; DG(24:1(15Z)/24:1(15Z)/0:0); Dihydroxyacetone phosphate; Eicosadienoyl-CoA; Glycerol 3-phosphate; Hydrogen Ion; LPA(24:1(15Z)/0:0); NAD; NADH; Nervonoyl-CoA; PA(24:1(15Z)/24:1(15Z)); Phosphate; TG(24:1(15Z)/24:1(15Z)/20:2(11Z,14Z)); Water

## Summary
A triglyceride (TG, triacylglycerol, TAG, or triacylglyceride) is an ester derived from glycerol and three fatty acids. Triglycerides are the main constituents of body fat in humans and other animals, as well as vegetable fat. They are also present in the blood to enable the bidirectional transference of adipose fat and blood glucose from the liver, and are a major component of human skin oils. (Wikipedia) De novo biosynthesis of triglycerides is also known as the phosphatidic acid pathway, and it is mainly associated with the liver and adipose tissue. All membrane-localized enzymes are coloured dark green in the image. First, dihydroxyacetone phosphate (or glycerone phosphate) from glycolysis is used by the cytosolic enzyme glycerol-3-phosphate dehydrogenase [NAD(+)] to synthesize sn-glycerol 3-phosphate. Second, the mitochondrial outer membrane enzyme glycerol-3-phosphate acyltransferase esterifies an acyl-group to the sn-1 position of sn-glycerol 3-phosphate to form 1-acyl-sn-glycerol 3-phosphate (lysophosphatidic acid or LPA). The next three steps are localized to the endoplasmic reticulum membrane. The enzyme 1-acyl-sn-glycerol-3-phosphate acyltransferase converts LPA into phosphatidic acid (1,2-diacyl-sn-glycerol 3-phosphate) by esterifying an acyl-group to the sn-2 position of the glycerol backbone. Next, magnesium-dependent phosphatidate phosphatase catalyzes the conversion of phosphatidic acid into diacylglycerol. Last, the enzyme diacylglycerol O-acyltransferase synthesizes triacylglycerol from diacylglycerol and a fatty acyl-CoA.

## References
PMID 18238778, PMID 21873652, PMID 16214399, PMID 8944226, PMID 24549054, PMID 7772607, PMID 14702039, PMID 17974005

Pathway: De Novo Triacylglycerol Biosynthesis TG(24:1(15Z)/24:1(15Z)/20:2(11Z,14Z)) (SMP0037149, PW038052)